78346.0 (lanl/friendlyNets): Pyruvate metabolism
Organism: Bifidobacterium ruminantium
3 reactions and 3 genes.
The model file names no subsystems; reactions are grouped by the subsystem or pathway that their identifiers have in BiGG, VMH, KEGG or MetaCyc, so a group may be only a fragment of its pathway.

1. phosphate:oxaloacetate carboxy-lyase (adding phosphate;phosphoenolpyruvate-forming) (rxn00251_c0), EC 4.1.1.31
   Phosphate + Oxaloacetate + H+ ⇌ H2O + CO2 + Phosphoenolpyruvate  (cytosol)
   Genes: MBM6746990.1

2. Acetyl phosphate phosphohydrolase (rxn00227_c0), EC 3.6.1.7
   H2O + Acetylphosphate → Phosphate + Acetate + H+  (cytosol)
   Genes: MBM6745746.1

3. Acetyl-CoA:formate C-acetyltransferase (rxn00157_c0), EC 2.3.1.54
   Acetyl-CoA + Formate → CoA + Pyruvate  (cytosol)
   Genes: MBM6746467.1

Genes: MBM6746990.1, MBM6745746.1, MBM6746467.1